One subsystem of Path2Models BMID000000141230, a genome-scale metabolic model of Spirosoma linguale (strain ATCC 33905 / DSM 74 / LMG 10896): 1 reaction and 3 genes.
The model assigns no subsystems; reactions are grouped by the KEGG pathway of their KEGG reaction, so a group may be only a fragment of its pathway. Arrows are two-way because the pipeline did not curate directions.

reaction | equation | compartment | EC | gene rule | PMID
dTDPglucose 4,6-hydro-lyase | H2O + dTDP-4-dehydro-6-deoxy-alpha-D-glucose ⇌ dTDP-alpha-D-glucose | intracellular | 4.2.1.46 | Slin_3525 or Slin_5840 or MetaCyc_GHKB_5888_MONOMER | -

Subsystem: Biosynthesis of vancomycin group antibiotics